Generated by homology with MetaCyc database (JunGeng/Microbiota-D3): pyruvate fermentation to hexanol (engineered)
Organism: Anaerostipes caccae L1-92
6 reactions and 5 genes.

reaction | equation | compartment | EC | gene rule | PMID
3-hydroxyhexanoyl-CoA dehydrogenase | 3-oxohexanoyl-CoA + NADH + H+ => NAD+ + (S)-3-hydroxyhexanoyl-CoA | system | 1.1.1.35 | WP_006565765.1 | 21707101
3-hydroxyhexanoyl-CoA dehydratase | (S)-3-hydroxyhexanoyl-CoA => trans-hex-2-enoyl-CoA + H2O | system | 4.2.1.17 | LCQ53_RS00525 or WP_039947047.1 | 21707101
pyruvate synthase;pyruvate:ferredoxin oxidoreductase;pyruvate ferredoxin oxidoreductase;pyruvate-ferredoxin oxidoreductase | CoA + 2 Oxidized-ferredoxins + pyruvate <=> acetyl-CoA + CO2 + H+ + 2 Reduced-ferredoxins | system | 1.2.7.1 | WP_006566340.1 | -
acetyl-CoA C-acetyltransferase;acetoacetyl-CoA thiolase;acetyl-CoA acetyltransferase;acetoacetyl-CoA beta-ketothiolase | 2 acetyl-CoA <=> acetoacetyl-CoA + CoA | system | 2.3.1.9 | WP_006565767.1 | -
(S)-3-hydroxybutyryl-CoA dehydrogenase;hydroxybutyryl-coA dehydrogenase;(S)-3-hydroxybutanoyl-CoA dehydrogeanse | NAD+ + (S)-3-hydroxybutanoyl-CoA <=> acetoacetyl-CoA + NADH + H+ | system | 1.1.1.35 | WP_006565765.1 | -
crotonyl-CoA hydratase;(S)-3-hydroxybutanoyl-CoA hydratase;crotonase;(S)-3-hydroxybutanoyl-CoA hydro-lyase (crotonoyl-CoA-forming);3-hydroxybutyryl-CoA dehydratase | (S)-3-hydroxybutanoyl-CoA <=> crotonyl-CoA + H2O | system | 4.2.1.150 | LCQ53_RS00525 or WP_039947047.1 | -

Genes: WP_006565767.1, WP_006565765.1, LCQ53_RS00525, WP_039947047.1, WP_006566340.1